Fatty acid synthesis in Escherichia coli KTE225
Subsystem of AGORA2 Escherichia coli KTE225, a genome-scale metabolic model of Escherichia coli KTE225, version 2.01. It holds 132 reactions and 14 genes.

reaction | equation | compartment | EC | gene rule | PMID
EAR10M11x: 10-methyl-trans-undec-2-enoyl-ACPNAD+ oxidoreductase (A-specific) | 10-methyl-trans-undec-2-enoyl-ACP + H+ + NADH => 10-methyl-undecanoyl-ACP + NAD+ | cytosol | 1.3.1.9 | A17O_RS11025 | -
3OAS10M11: 10-methyl-undecanoyl-ACPmalonyl-[acyl-carrier-protein] C-acyltransferase (decarboxylating) | 10-methyl-undecanoyl-ACP + H+ + Malonyl-[acyl-carrier protein] => 12-methyl-3-oxo-tridecanoyl-ACP + acyl carrier protein + CO2 | cytosol | 2.3.1.41 | A17O_RS12520 and A17O_RS12540 | -
3OAR12M13: 12-methyl-3-oxo-tridecanoyl-ACPNADP+ oxidoreductase | 12-methyl-3-oxo-tridecanoyl-ACP + H+ + NADPH <=> 12-methyl-3-hydroxy-tridecanoyl-ACP + NADP+ | cytosol | 1.1.1.100 | A17O_RS18225 or A17O_RS12530 | -
FAS140ACPrev: Fatty-acyl-ACP synthase (n-C14:0ACP), reversed | acyl carrier protein + CO2 + H2O + Myristoyl-ACP (n-C14:0ACP) + 2 NADP+ => Dodecanoyl-ACP (n-C12:0ACP) + 3 H+ + Malonyl-[acyl-carrier protein] + 2 NADPH | cytosol | - | - | -
3OAS140: 3-oxoacyl-[acyl-carrier-protein] synthase (n-C14:0) | Dodecanoyl-ACP (n-C12:0ACP) + H+ + Malonyl-[acyl-carrier protein] => 3-Oxotetradecanoyl-[acyl-carrier protein] + acyl carrier protein + CO2 | cytosol | 2.3.1.41 | (A17O_RS12540 and A17O_RS12520) or A17O_RS05365 | -
3OAR140: 3-oxoacyl-[acyl-carrier-protein] reductase (n-C14:0) | 3-Oxotetradecanoyl-[acyl-carrier protein] + H+ + NADPH <=> (R)-3-Hydroxytetradecanoyl-[acyl-carrier protein] + NADP+ | cytosol | 1.1.1.100 | A17O_RS18225 or A17O_RS12530 | -
3HAD140: 3-hydroxyacyl-[acyl-carrier-protein] dehydratase (n-C14:0) | (R)-3-Hydroxytetradecanoyl-[acyl-carrier protein] => H2O + trans-Tetradec-2-enoyl-[acyl-carrier protein] | cytosol | 4.2.1.59 | - | -
EAR140x: enoyl-[acyl-carrier-protein] reductase (NADH) (n-C14:0) | H+ + NADH + trans-Tetradec-2-enoyl-[acyl-carrier protein] => Myristoyl-ACP (n-C14:0ACP) + NAD+ | cytosol | 1.3.1.9 | A17O_RS11025 | -
3OAS160: 3-oxoacyl-[acyl-carrier-protein] synthase (n-C16:0) | H+ + Malonyl-[acyl-carrier protein] + Myristoyl-ACP (n-C14:0ACP) => 3-Oxohexadecanoyl-[acyl-carrier protein] + acyl carrier protein + CO2 | cytosol | 2.3.1.41 | (A17O_RS12520 and A17O_RS12540) or A17O_RS05365 | -
3OAR160: 3-oxoacyl-[acyl-carrier-protein] reductase (n-C16:0) | 3-Oxohexadecanoyl-[acyl-carrier protein] + H+ + NADPH <=> R-3-hydroxypalmitoyl-[acyl-carrier protein] + NADP+ | cytosol | 1.1.1.100 | A17O_RS18225 or A17O_RS12530 | -
3HAD160: 3-hydroxyacyl-[acyl-carrier-protein] dehydratase (n-C16:0) | R-3-hydroxypalmitoyl-[acyl-carrier protein] => H2O + trans-Hexadec-2-enoyl-[acyl-carrier protein] | cytosol | 4.2.1.59 | - | -
EAR160x: enoyl-[acyl-carrier-protein] reductase (NADH) (n-C16:0) | H+ + NADH + trans-Hexadec-2-enoyl-[acyl-carrier protein] => NAD+ + Palmitoyl-ACP (n-C16:0ACP) | cytosol | 1.3.1.9 | A17O_RS11025 | -
3OAS180: 3-oxoacyl-[acyl-carrier-protein] synthase (n-C18:0) | H+ + Malonyl-[acyl-carrier protein] + Palmitoyl-ACP (n-C16:0ACP) => 3-Oxooctadecanoyl-[acyl-carrier protein] + acyl carrier protein + CO2 | cytosol | 2.3.1.41 | A17O_RS12540 and A17O_RS12520 | -
3OAR180: 3-oxoacyl-[acyl-carrier-protein] reductase (n-C18:0) | 3-Oxooctadecanoyl-[acyl-carrier protein] + H+ + NADPH <=> (R)-3-Hydroxyoctadecanoyl-[acyl-carrier protein] + NADP+ | cytosol | 1.1.1.100 | A17O_RS12530 or A17O_RS18225 | -
3HAD180: 3-hydroxyacyl-[acyl-carrier-protein] dehydratase (n-C18:0) | (R)-3-Hydroxyoctadecanoyl-[acyl-carrier protein] => H2O + trans-octadec-2-enoyl-[acyl-carrier protein] | cytosol | 4.2.1.59 | - | -
EAR180x: enoyl-[acyl-carrier-protein] reductase (NADH) (n-C18:0) | H+ + NADH + trans-octadec-2-enoyl-[acyl-carrier protein] => NAD+ + Octadecanoyl-ACP (n-C18:0ACP) | cytosol | 1.3.1.9 | A17O_RS11025 | -
3OAS100: 3-oxoacyl-[acyl-carrier-protein] synthase (n-C10:0) | H+ + Malonyl-[acyl-carrier protein] + Octanoyl-ACP (n-C8:0ACP) => 3-Oxodecanoyl-[acyl-carrier protein] + acyl carrier protein + CO2 | cytosol | 2.3.1.41 | (A17O_RS12540 and A17O_RS12520) or A17O_RS05365 | -
3OAR100: 3-oxoacyl-[acyl-carrier-protein] reductase (n-C10:0) | 3-Oxodecanoyl-[acyl-carrier protein] + H+ + NADPH <=> (R)-3-Hydroxydecanoyl-[acyl-carrier protein] + NADP+ | cytosol | 1.1.1.100 | A17O_RS18225 or A17O_RS12530 | -
3HAD100: 3-hydroxyacyl-[acyl-carrier-protein] dehydratase (n-C10:0) | (R)-3-Hydroxydecanoyl-[acyl-carrier protein] => H2O + trans-Dec-2-enoyl-[acyl-carrier protein] | cytosol | 4.2.1.59 | - | -
EAR100x: enoyl-[acyl-carrier-protein] reductase (NADH) (n-C10:0) | H+ + NADH + trans-Dec-2-enoyl-[acyl-carrier protein] => Decanoyl-ACP (n-C10:0ACP) + NAD+ | cytosol | 1.3.1.9 | A17O_RS11025 | -
3OAS120: 3-oxoacyl-[acyl-carrier-protein] synthase (n-C12:0) | Decanoyl-ACP (n-C10:0ACP) + H+ + Malonyl-[acyl-carrier protein] => 3-Oxododecanoyl-[acyl-carrier protein] + acyl carrier protein + CO2 | cytosol | 2.3.1.41 | (A17O_RS12520 and A17O_RS12540) or A17O_RS05365 | -
3OAR120: 3-oxoacyl-[acyl-carrier-protein] reductase (n-C12:0) | 3-Oxododecanoyl-[acyl-carrier protein] + H+ + NADPH <=> (R)-3-Hydroxydodecanoyl-[acyl-carrier protein] + NADP+ | cytosol | 1.1.1.100 | A17O_RS18225 or A17O_RS12530 | -
3HAD120: 3-hydroxyacyl-[acyl-carrier-protein] dehydratase (n-C12:0) | (R)-3-Hydroxydodecanoyl-[acyl-carrier protein] => H2O + trans-Dodec-2-enoyl-[acyl-carrier protein] | cytosol | 4.2.1.59 | - | -
EAR120x: enoyl-[acyl-carrier-protein] reductase (NADH) (n-C12:0) | H+ + NADH + trans-Dodec-2-enoyl-[acyl-carrier protein] => Dodecanoyl-ACP (n-C12:0ACP) + NAD+ | cytosol | 1.3.1.9 | A17O_RS11025 | -
3OAS10M12: 10-methyl-dodecanoyl-ACPmalonyl-[acyl-carrier-protein] C-acyltransferase (decarboxylating) | 10-methyl-dodecanoyl-ACP + H+ + Malonyl-[acyl-carrier protein] => 12-methyl-3-oxo-tetra-decanoyl-ACP + acyl carrier protein + CO2 | cytosol | 2.3.1.41 | A17O_RS12520 and A17O_RS12540 | -
3OAR12M14: 12-methyl-3-oxo-tetra-decanoyl-ACPNADP+ oxidoreductase | 12-methyl-3-oxo-tetra-decanoyl-ACP + H+ + NADPH <=> 12-methyl-3-hydroxy-tetra-decanoyl-ACP + NADP+ | cytosol | 1.1.1.100 | A17O_RS12530 or A17O_RS18225 | -
3HAD12M14: 12-methyl-3-hydroxy-tetra-decanoyl-ACP hydro-lyase | 12-methyl-3-hydroxy-tetra-decanoyl-ACP => 12-methyl-trans-tetra-dec-2-enoyl-ACP + H2O | cytosol | 4.2.1.59 | - | -
EAR12M14x: 12-methyl-trans-tetra-dec-2-enoyl-ACPNAD+ oxidoreductase (A-specific) | 12-methyl-trans-tetra-dec-2-enoyl-ACP + H+ + NADH => 12-methyl-tetra-decanoyl-ACP + NAD+ | cytosol | 1.3.1.9 | A17O_RS11025 | -
3OAS12M14: 12-methyl-tetra-decanoyl-ACPmalonyl-[acyl-carrier-protein] C-acyltransferase (decarboxylating) | 12-methyl-tetra-decanoyl-ACP + H+ + Malonyl-[acyl-carrier protein] => 14-methyl-3-oxo-hexa-decanoyl-ACP + acyl carrier protein + CO2 | cytosol | 2.3.1.41 | A17O_RS12520 and A17O_RS12540 | -
3OAR14M16: 14-methyl-3-oxo-hexa-decanoyl-ACPNADP+ oxidoreductase | 14-methyl-3-oxo-hexa-decanoyl-ACP + H+ + NADPH <=> 14-methyl-3-hydroxy-hexa-decanoyl-ACP + NADP+ | cytosol | 1.1.1.100 | A17O_RS18225 or A17O_RS12530 | -
3HAD14M16: 14-methyl-3-hydroxy-hexa-decanoyl-ACP hydro-lyase | 14-methyl-3-hydroxy-hexa-decanoyl-ACP => 14-methyl-trans-hexa-dec-2-enoyl-ACP + H2O | cytosol | 4.2.1.59 | - | -
EAR14M16x: 14-methyl-trans-hexa-dec-2-enoyl-ACPNAD+ oxidoreductase (A-specific) | 14-methyl-trans-hexa-dec-2-enoyl-ACP + H+ + NADH => 14-methyl-hexa-decanoyl-ACP + NAD+ | cytosol | 1.3.1.9 | A17O_RS11025 | -
3OAS11M12: 11-methyl-dodecanoyl-ACPmalonyl-[acyl-carrier-protein] C-acyltransferase (decarboxylating) | 11-methyl-dodecanoyl-ACP + H+ + Malonyl-[acyl-carrier protein] => 13-methyl-3-oxo-tetra-decanoyl-ACP + acyl carrier protein + CO2 | cytosol | 2.3.1.41 | A17O_RS12520 and A17O_RS12540 | -
3OAR13M14: 13-methyl-3-oxo-tetra-decanoyl-ACPNADP+ oxidoreductase | 13-methyl-3-oxo-tetra-decanoyl-ACP + H+ + NADPH <=> 13-methyl-3-hydroxy-tetra-decanoyl-ACP + NADP+ | cytosol | 1.1.1.100 | A17O_RS18225 or A17O_RS12530 | -
3HAD13M14: 13-methyl-3-hydroxy-tetra-decanoyl-ACP hydro-lyase | 13-methyl-3-hydroxy-tetra-decanoyl-ACP => 13-methyl-trans-tetra-dec-2-enoyl-ACP + H2O | cytosol | 4.2.1.59 | - | -
EAR13M14x: 13-methyl-trans-tetra-dec-2-enoyl-ACPNAD+ oxidoreductase (A-specific) | 13-methyl-trans-tetra-dec-2-enoyl-ACP + H+ + NADH => 13-methyl-tetra-decanoyl-ACP + NAD+ | cytosol | 1.3.1.9 | A17O_RS11025 | -
3OAS13M14: 13-methyl-tetra-decanoyl-ACPmalonyl-[acyl-carrier-protein] C-acyltransferase (decarboxylating) | 13-methyl-tetra-decanoyl-ACP + H+ + Malonyl-[acyl-carrier protein] => 15-methyl-3-oxo-hexa-decanoyl-ACP + acyl carrier protein + CO2 | cytosol | 2.3.1.41 | A17O_RS12520 and A17O_RS12540 | -
3OAR15M16: 15-methyl-3-oxo-hexa-decanoyl-ACPNADP+ oxidoreductase | 15-methyl-3-oxo-hexa-decanoyl-ACP + H+ + NADPH <=> 15-methyl-3-hydroxy-hexa-decanoyl-ACP + NADP+ | cytosol | 1.1.1.100 | A17O_RS18225 or A17O_RS12530 | -
3HAD15M16: 15-methyl-3-hydroxy-hexa-decanoyl-ACP hydro-lyase | 15-methyl-3-hydroxy-hexa-decanoyl-ACP => 15-methyl-trans-hexa-dec-2-enoyl-ACP + H2O | cytosol | 4.2.1.59 | - | -
EAR15M16x: 15-methyl-trans-hexa-dec-2-enoyl-ACPNAD+ oxidoreductase (A-specific) | 15-methyl-trans-hexa-dec-2-enoyl-ACP + H+ + NADH => 15-methyl-hexa-decanoyl-ACP + NAD+ | cytosol | 1.3.1.9 | A17O_RS11025 | -
3OAS12M13: 12-methyl-tridecanoyl-ACPmalonyl-[acyl-carrier-protein] C-acyltransferase (decarboxylating) | 12-methyl-tridecanoyl-ACP + H+ + Malonyl-[acyl-carrier protein] => 14-methyl-3-oxo-pentadecanoyl-ACP + acyl carrier protein + CO2 | cytosol | 2.3.1.41 | A17O_RS12540 and A17O_RS12520 | -
3OAR14M15: 14-methyl-3-oxo-pentadecanoyl-ACPNADP+ oxidoreductase | 14-methyl-3-oxo-pentadecanoyl-ACP + H+ + NADPH <=> 14-methyl-3-hydroxy-pentadecanoyl-ACP + NADP+ | cytosol | 1.1.1.100 | A17O_RS12530 or A17O_RS18225 | -
3OAS2M3: 2-methylpropionyl-ACPmalonyl-[acyl-carrier-protein] C-acyltransferase (decarboxylating) | 2-methylpropionyl-ACP,isobutyryl-ACP + H+ + Malonyl-[acyl-carrier protein] => 4-methyl-3-oxo-pentanoyl-ACP + acyl carrier protein + CO2 | cytosol | 2.3.1.41 | A17O_RS12520 and A17O_RS12540 | -
3OAR4M5: 4-methyl-3-oxo-pentanoyl-ACPNADP+ oxidoreductase | 4-methyl-3-oxo-pentanoyl-ACP + H+ + NADPH <=> 4-methyl-3-hydroxy-pentanoyl-ACP + NADP+ | cytosol | 1.1.1.100 | A17O_RS12530 or A17O_RS18225 | -
3OAS3M4: 3-methylbutanoyl-ACPmalonyl-[acyl-carrier-protein] C-acyltransferase (decarboxylating) | 3-methylbutanoyl-ACP,isovaleryl-ACP + H+ + Malonyl-[acyl-carrier protein] => 5-methyl-3-oxo-hexanoyl-ACP + acyl carrier protein + CO2 | cytosol | 2.3.1.41 | A17O_RS12520 and A17O_RS12540 | -
3OAR5M6: 5-methyl-3-oxo-hexanoyl-ACPNADP+ oxidoreductase | 5-methyl-3-oxo-hexanoyl-ACP + H+ + NADPH <=> 5-methyl-3-hydroxy-hexanoyl-ACP + NADP+ | cytosol | 1.1.1.100 | A17O_RS12530 or A17O_RS18225 | -
3HAD5M6: 5-methyl-3-hydroxy-hexanoyl-ACP hydro-lyase | 5-methyl-3-hydroxy-hexanoyl-ACP => 5-methyl-trans-hex-2-enoyl-ACP + H2O | cytosol | 4.2.1.59 | - | -
EAR5M6x: 5-methyl-trans-hex-2-enoyl-ACPNAD+ oxidoreductase (A-specific) | 5-methyl-trans-hex-2-enoyl-ACP + H+ + NADH => 5-methyl-hexanoyl-ACP + NAD+ | cytosol | 1.3.1.9 | A17O_RS11025 | -
3OAS5M6: 5-methyl-hexanoyl-ACPmalonyl-[acyl-carrier-protein] C-acyltransferase (decarboxylating) | 5-methyl-hexanoyl-ACP + H+ + Malonyl-[acyl-carrier protein] => 7-methyl-3-oxo-octanoyl-ACP + acyl carrier protein + CO2 | cytosol | 2.3.1.41 | A17O_RS12540 and A17O_RS12520 | -
3OAR7M8: 7-methyl-3-oxo-octanoyl-ACPNADP+ oxidoreductase | 7-methyl-3-oxo-octanoyl-ACP + H+ + NADPH <=> 7-methyl-3-hydroxy-octanoyl-ACP + NADP+ | cytosol | 1.1.1.100 | A17O_RS18225 or A17O_RS12530 | -
3HAD7M8: 7-methyl-3-hydroxy-octanoyl-ACP hydro-lyase | 7-methyl-3-hydroxy-octanoyl-ACP => 7-methyl-trans-oct-2-enoyl-ACP + H2O | cytosol | 4.2.1.59 | - | -
EAR7M8x: 7-methyl-trans-oct-2-enoyl-ACPNAD+ oxidoreductase (A-specific) | 7-methyl-trans-oct-2-enoyl-ACP + H+ + NADH => 7-methyl-octanoyl-ACP + NAD+ | cytosol | 1.3.1.9 | A17O_RS11025 | -
3OAS7M8: 7-methyl-octanoyl-ACPmalonyl-[acyl-carrier-protein] C-acyltransferase (decarboxylating) | 7-methyl-octanoyl-ACP + H+ + Malonyl-[acyl-carrier protein] => 9-methyl-3-oxo-decanoyl-ACP + acyl carrier protein + CO2 | cytosol | 2.3.1.41 | A17O_RS12540 and A17O_RS12520 | -
3OAR9M10: 9-methyl-3-oxo-decanoyl-ACPNADP+ oxidoreductase | 9-methyl-3-oxo-decanoyl-ACP + H+ + NADPH <=> 9-methyl-3-hydroxy-decanoyl-ACP + NADP+ | cytosol | 1.1.1.100 | A17O_RS12530 or A17O_RS18225 | -
3HAD9M10: 9-methyl-3-hydroxy-decanoyl-ACP hydro-lyase | 9-methyl-3-hydroxy-decanoyl-ACP => 9-methyl-trans-dec-2-enoyl-ACP + H2O | cytosol | 4.2.1.59 | - | -
EAR9M10x: 9-methyl-trans-dec-2-enoyl-ACPNAD+ oxidoreductase (A-specific) | 9-methyl-trans-dec-2-enoyl-ACP + H+ + NADH => 9-methyl-decanoyl-ACP + NAD+ | cytosol | 1.3.1.9 | A17O_RS11025 | -
3OAS9M10: 9-methyl-decanoyl-ACPmalonyl-[acyl-carrier-protein] C-acyltransferase (decarboxylating) | 9-methyl-decanoyl-ACP + H+ + Malonyl-[acyl-carrier protein] => 11-methyl-3-oxo-dodecanoyl-ACP + acyl carrier protein + CO2 | cytosol | 2.3.1.41 | A17O_RS12540 and A17O_RS12520 | -
3OAR11M12: 11-methyl-3-oxo-dodecanoyl-ACPNADP+ oxidoreductase | 11-methyl-3-oxo-dodecanoyl-ACP + H+ + NADPH <=> 11-methyl-3-hydroxy-dodecanoyl-ACP + NADP+ | cytosol | 1.1.1.100 | A17O_RS18225 or A17O_RS12530 | -
3HAD11M12: 11-methyl-3-hydroxy-dodecanoyl-ACP hydro-lyase | 11-methyl-3-hydroxy-dodecanoyl-ACP => 11-methyl-trans-dodec-2-enoyl-ACP + H2O | cytosol | 4.2.1.59 | - | -
EAR11M12x: 11-methyl-trans-dodec-2-enoyl-ACPNAD+ oxidoreductase (A-specific) | 11-methyl-trans-dodec-2-enoyl-ACP + H+ + NADH => 11-methyl-dodecanoyl-ACP + NAD+ | cytosol | 1.3.1.9 | A17O_RS11025 | -
3OAS4M3O6: 4-methyl-3-oxo-hexanoyl-ACPmalonyl-[acyl-carrier-protein] C-acyltransferase (decarboxylating) | 2-methylbutanoyl-ACP,2-methylbutyryl-ACP + H+ + Malonyl-[acyl-carrier protein] => 4-methyl-3-oxo-hexanoyl-ACP + acyl carrier protein + CO2 | cytosol | 2.3.1.41 | A17O_RS12520 and A17O_RS12540 | -
3OAR4M6: 4-methyl-3-oxo-hexanoyl-ACPNADP+ oxidoreductase | 4-methyl-3-oxo-hexanoyl-ACP + H+ + NADPH <=> 4-methyl-3-hydroxy-hexanoyl-ACP + NADP+ | cytosol | 1.1.1.100 | A17O_RS12530 or A17O_RS18225 | -
3HAD4M6: 4-methyl-3-hydroxy-hexanoyl-ACP hydro-lyase | 4-methyl-3-hydroxy-hexanoyl-ACP => 4-methyl-trans-hex-2-enoyl-ACP + H2O | cytosol | 4.2.1.59 | - | -
EAR4M6x: 4-methyl-trans-hex-2-enoyl-ACPNAD+ oxidoreductase (A-specific) | 4-methyl-trans-hex-2-enoyl-ACP + H+ + NADH => 4-methyl-hexanoyl-ACP + NAD+ | cytosol | 1.3.1.9 | A17O_RS11025 | -
3OAS4M6: 4-methyl-hexanoyl-ACPmalonyl-[acyl-carrier-protein] C-acyltransferase (decarboxylating) | 4-methyl-hexanoyl-ACP + H+ + Malonyl-[acyl-carrier protein] => 6-methyl-3-oxo-octanoyl-ACP + acyl carrier protein + CO2 | cytosol | 2.3.1.41 | A17O_RS12540 and A17O_RS12520 | -
3OAR6M8: 6-methyl-3-oxo-octanoyl-ACPNADP+ oxidoreductase | 6-methyl-3-oxo-octanoyl-ACP + H+ + NADPH <=> 6-methyl-3-hydroxy-octanoyl-ACP + NADP+ | cytosol | 1.1.1.100 | A17O_RS12530 or A17O_RS18225 | -
3HAD6M8: 6-methyl-3-hydroxy-octanoyl-ACP hydro-lyase | 6-methyl-3-hydroxy-octanoyl-ACP => 6-methyl-trans-oct-2-enoyl-ACP + H2O | cytosol | 4.2.1.59 | - | -
EAR6M8x: 6-methyl-trans-oct-2-enoyl-ACPNAD+ oxidoreductase (A-specific) | 6-methyl-trans-oct-2-enoyl-ACP + H+ + NADH => 6-methyl-octanoyl-ACP + NAD+ | cytosol | 1.3.1.9 | A17O_RS11025 | -
3OAS6M8: 6-methyl-octanoyl-ACPmalonyl-[acyl-carrier-protein] C-acyltransferase (decarboxylating) | 6-methyl-octanoyl-ACP + H+ + Malonyl-[acyl-carrier protein] => 8-methyl-3-oxo-decanoyl-ACP + acyl carrier protein + CO2 | cytosol | 2.3.1.41 | A17O_RS12520 and A17O_RS12540 | -
3OAR8M10: 8-methyl-3-oxo-decanoyl-ACPNADP+ oxidoreductase | 8-methyl-3-oxo-decanoyl-ACP + H+ + NADPH <=> 8-methyl-3-hydroxy-decanoyl-ACP + NADP+ | cytosol | 1.1.1.100 | A17O_RS18225 or A17O_RS12530 | -
3HAD8M10: 8-methyl-3-hydroxy-decanoyl-ACP hydro-lyase | 8-methyl-3-hydroxy-decanoyl-ACP => 8-methyl-trans-dec-2-enoyl-ACP + H2O | cytosol | 4.2.1.59 | - | -
EAR8M10x: 8-methyl-trans-dec-2-enoyl-ACPNAD+ oxidoreductase (A-specific) | 8-methyl-trans-dec-2-enoyl-ACP + H+ + NADH => 8-methyl-decanoyl-ACP + NAD+ | cytosol | 1.3.1.9 | A17O_RS11025 | -
3OAS8M10: 8-methyl-decanoyl-ACPmalonyl-[acyl-carrier-protein] C-acyltransferase (decarboxylating) | 8-methyl-decanoyl-ACP + H+ + Malonyl-[acyl-carrier protein] => 10-methyl-3-oxo-dodecanoyl-ACP + acyl carrier protein + CO2 | cytosol | 2.3.1.41 | A17O_RS12520 and A17O_RS12540 | -
3OAR10M12: 10-methyl-3-oxo-dodecanoyl-ACPNADP+ oxidoreductase | 10-methyl-3-oxo-dodecanoyl-ACP + H+ + NADPH <=> 10-methyl-3-hydroxy-dodecanoyl-ACP + NADP+ | cytosol | 1.1.1.100 | A17O_RS18225 or A17O_RS12530 | -
3HAD10M12: 10-methyl-3-hydroxy-dodecanoyl-ACP hydro-lyase | 10-methyl-3-hydroxy-dodecanoyl-ACP => 10-methyl-trans-dodec-2-enoyl-ACP + H2O | cytosol | 4.2.1.59 | - | -
EAR10M12x: 10-methyl-trans-dodec-2-enoyl-ACPNAD+ oxidoreductase (A-specific) | 10-methyl-trans-dodec-2-enoyl-ACP + H+ + NADH => 10-methyl-dodecanoyl-ACP + NAD+ | cytosol | 1.3.1.9 | A17O_RS11025 | -
3OAS4M5: 4-methyl-pentanoyl-ACPmalonyl-[acyl-carrier-protein] C-acyltransferase (decarboxylating) | 4-methyl-pentanoyl-ACP + H+ + Malonyl-[acyl-carrier protein] => 6-methyl-3-oxo-heptanoyl-ACP + acyl carrier protein + CO2 | cytosol | 2.3.1.41 | A17O_RS12520 and A17O_RS12540 | -
3OAR6M7: 6-methyl-3-oxo-heptanoyl-ACPNADP+ oxidoreductase | 6-methyl-3-oxo-heptanoyl-ACP + H+ + NADPH <=> 6-methyl-3-hydroxy-heptanoyl-ACP + NADP+ | cytosol | 1.1.1.100 | A17O_RS12530 or A17O_RS18225 | -
3OAS60: 3-oxoacyl-[acyl-carrier-protein] synthase (n-C6:0) | Butyryl-ACP (n-C4:0ACP) + H+ + Malonyl-[acyl-carrier protein] => 3-Oxohexanoyl-[acyl-carrier protein] + acyl carrier protein + CO2 | cytosol | 2.3.1.41 | (A17O_RS12520 and A17O_RS12540) or A17O_RS05365 | -
3OAR60: 3-oxoacyl-[acyl-carrier-protein] reductase (n-C6:0) | 3-Oxohexanoyl-[acyl-carrier protein] + H+ + NADPH <=> (R)-3-Hydroxyhexanoyl-[acyl-carrier protein] + NADP+ | cytosol | 1.1.1.100 | A17O_RS18225 or A17O_RS12530 | -
3HAD60: 3-hydroxyacyl-[acyl-carrier-protein] dehydratase (n-C6:0) | (R)-3-Hydroxyhexanoyl-[acyl-carrier protein] => H2O + trans-Hex-2-enoyl-[acyl-carrier protein] | cytosol | 4.2.1.59 | - | -
EAR60x: enoyl-[acyl-carrier-protein] reductase (NADH) (n-C6:0) | H+ + NADH + trans-Hex-2-enoyl-[acyl-carrier protein] => Hexanoyl-ACP (n-C6:0ACP) + NAD+ | cytosol | 1.3.1.9 | A17O_RS11025 | -
3OAS80: 3-oxoacyl-[acyl-carrier-protein] synthase (n-C8:0) | H+ + Hexanoyl-ACP (n-C6:0ACP) + Malonyl-[acyl-carrier protein] => 3-Oxooctanoyl-[acyl-carrier protein] + acyl carrier protein + CO2 | cytosol | 2.3.1.41 | (A17O_RS12540 and A17O_RS12520) or A17O_RS05365 | -
3OAR80: 3-oxoacyl-[acyl-carrier-protein] reductase (n-C8:0) | 3-Oxooctanoyl-[acyl-carrier protein] + H+ + NADPH <=> (R)-3-Hydroxyoctanoyl-[acyl-carrier protein] + NADP+ | cytosol | 1.1.1.100 | A17O_RS18225 or A17O_RS12530 | -
3HAD80: 3-hydroxyacyl-[acyl-carrier-protein] dehydratase (n-C8:0) | (R)-3-Hydroxyoctanoyl-[acyl-carrier protein] => H2O + trans-Oct-2-enoyl-[acyl-carrier protein] | cytosol | 4.2.1.59 | - | -
EAR80x: enoyl-[acyl-carrier-protein] reductase (NADH) (n-C8:0) | H+ + NADH + trans-Oct-2-enoyl-[acyl-carrier protein] => NAD+ + Octanoyl-ACP (n-C8:0ACP) | cytosol | 1.3.1.9 | A17O_RS11025 | -
3OAS6M7: 6-methyl-heptanoyl-ACPmalonyl-[acyl-carrier-protein] C-acyltransferase (decarboxylating) | 6-methyl-heptanoyl-ACP + H+ + Malonyl-[acyl-carrier protein] => 8-methyl-3-oxo-nonanoyl-ACP + acyl carrier protein + CO2 | cytosol | 2.3.1.41 | A17O_RS12540 and A17O_RS12520 | -
3OAR8M9: 8-methyl-3-oxo-nonanoyl-ACPNADP+ oxidoreductase | 8-methyl-3-oxo-nonanoyl-ACP + H+ + NADPH <=> 8-methyl-3-hydroxy-nonanoyl-ACP + NADP+ | cytosol | 1.1.1.100 | A17O_RS12530 or A17O_RS18225 | -
3OAS8M9: 8-methyl-nonanoyl-ACPmalonyl-[acyl-carrier-protein] C-acyltransferase (decarboxylating) | 8-methyl-nonanoyl-ACP + H+ + Malonyl-[acyl-carrier protein] => 10-methyl-3-oxo-undecanoyl-ACP + acyl carrier protein + CO2 | cytosol | 2.3.1.41 | A17O_RS12540 and A17O_RS12520 | -
3OAR10M11: 10-methyl-3-oxo-undecanoyl-ACPNADP+ oxidoreductase | 10-methyl-3-oxo-undecanoyl-ACP + H+ + NADPH <=> 10-methyl-3-hydroxy-undecanoyl-ACP + NADP+ | cytosol | 1.1.1.100 | A17O_RS12530 or A17O_RS18225 | -
KAS14: beta-ketoacyl-ACP synthase | Acetyl-ACP + H+ + Malonyl-[acyl-carrier protein] => acyl carrier protein + Acetoacetyl-ACP + CO2 | cytosol | 2.3.1.41 | (A17O_RS12540 and A17O_RS12520) or A17O_RS05365 | -
3OAR40: 3-oxoacyl-[acyl-carrier-protein] reductase (n-C4:0) | Acetoacetyl-ACP + H+ + NADPH <=> (3R)-3-Hydroxyacyl-[acyl-carrier protein] + NADP+ | cytosol | 1.1.1.100 | A17O_RS18225 or A17O_RS12530 | -
3HAD40: 3-hydroxyacyl-[acyl-carrier-protein] dehydratase (n-C4:0) | (3R)-3-Hydroxyacyl-[acyl-carrier protein] => But-2-enoyl-[acyl-carrier protein] + H2O | cytosol | 4.2.1.59 | - | -
EAR40x: enoyl-[acyl-carrier-protein] reductase (NADH) (n-C4:0) | But-2-enoyl-[acyl-carrier protein] + H+ + NADH => Butyryl-ACP (n-C4:0ACP) + NAD+ | cytosol | 1.3.1.9 | A17O_RS11025 | -
EAR12M13x: 12-methyl-trans-tridec-2-enoyl-ACPNAD+ oxidoreductase (A-specific) | 12-methyl-trans-tridec-2-enoyl-ACP + H+ + NADH => 12-methyl-tridecanoyl-ACP + NAD+ | cytosol | 1.3.1.9 | A17O_RS11025 | -
EAR14M15x: 14-methyl-trans-pentadec-2-enoyl-ACPNAD+ oxidoreductase (A-specific) | 14-methyl-trans-pentadec-2-enoyl-ACP + H+ + NADH => 14-methyl-pentadecanoyl-ACP + NAD+ | cytosol | 1.3.1.9 | A17O_RS11025 | -
EAR4M5x: 4-methyl-trans-pent-2-enoyl-ACPNAD+ oxidoreductase (A-specific) | 4-methyl-trans-pent-2-enoyl-ACP + H+ + NADH => 4-methyl-pentanoyl-ACP + NAD+ | cytosol | 1.3.1.9 | A17O_RS11025 | -
EAR6M7x: 6-methyl-trans-hept-2-enoyl-ACPNAD+ oxidoreductase (A-specific) | 6-methyl-trans-hept-2-enoyl-ACP + H+ + NADH => 6-methyl-heptanoyl-ACP + NAD+ | cytosol | 1.3.1.9 | A17O_RS11025 | -
EAR8M9x: 8-methyl-trans-non-2-enoyl-ACPNAD+ oxidoreductase (A-specific) | 8-methyl-trans-non-2-enoyl-ACP + H+ + NADH => 8-methyl-nonanoyl-ACP + NAD+ | cytosol | 1.3.1.9 | A17O_RS11025 | -
ECOAH12: 3-hydroxyacyl-CoA dehydratase (3-hydroxyisobutyryl-CoA) | 2-Methylprop-2-enoyl-CoA + H2O => (S)-3-Hydroxyisobutyryl-CoA | cytosol | 4.2.1.17 | A17O_RS05280 or A17O_RS21140 | -
ECOAH9: 2-Methylprop-2-enoyl-CoA (2-Methylbut-2-enoyl-CoA) | 2-methylcrotonoyl-CoA(4-) + H2O <=> (2S,3S)-3-hydroxy-2-methylbutanoyl-CoA(4-) | cytosol | 4.2.1.17 | A17O_RS21140 or A17O_RS05280 | -
HACD9: 3-hydroxyacyl-CoA dehydrogenase (2-Methylacetoacetyl-CoA) | (2S,3S)-3-hydroxy-2-methylbutanoyl-CoA(4-) + NAD+ <=> 2-methylacetoacetyl-CoA(4-) + H+ + NADH | cytosol | 1.1.1.35 | ((A17O_RS21140 or A17O_RS05280) and unknown gene) or (A17O_RS05280 or A17O_RS21140) | -
FACOAL140i: Fatty-Acid- Coenzyme A Ligase (Tetradecanoate) | ATP + CoA + tetradecanoate (n-C14:0) => AMP + Diphosphate + Tetradecanoyl-CoA (n-C14:0CoA) | cytosol | 6.2.1.3 | A17O_RS08615 or WP_001295492.1 | -
FACOAL160i: C160 Fatty Acid Activation | ATP + CoA + Hexadecanoate (n-C16:0) => AMP + Palmitoyl-CoA (n-C16:0CoA) + Diphosphate | cytosol | 6.2.1.3 | A17O_RS08615 or WP_001295492.1 | -
FACOAL161: Fatty-Acid- Coenzyme A Ligase (Hexadecenoate) | ATP + CoA + Hexadecenoate (n-C16:1) <=> AMP + Hexadecenoyl-CoA (n-C16:1CoA) + Diphosphate | cytosol | - | A17O_RS08615 or WP_001295492.1 | -
FACOAL180i: C180 Fatty Acid Activation | ATP + CoA + octadecanoate (n-C18:0) => AMP + Diphosphate + Stearoyl-CoA (n-C18:0CoA) | cytosol | 6.2.1.3 | A17O_RS08615 or WP_001295492.1 | -
FACOAL181i: C181 Fatty Acid Activation | ATP + CoA + octadecenoate (n-C18:1) => AMP + Octadecenoyl-CoA (n-C18:1CoA) + Diphosphate | cytosol | 6.2.1.3 | A17O_RS08615 or WP_001295492.1 | -
FACOALAI15: fatty-acid--CoA ligase (ANTEISO15) | ATP + CoA + Fatty acid (Anteiso-C15:0) <=> fa4coa,Anteiso-C15:0 CoA Anteisopentadecanoyl-CoA + AMP + Diphosphate | cytosol | 6.2.1.3 | WP_001295492.1 or A17O_RS08615 | -
FACOALAI17: fatty-acid--CoA ligase (ANTEISO17) | ATP + CoA + Fatty acid (Anteiso-C17:0) <=> fa12coa,Anteiso-C17:0 CoA Anteisoheptadecanoyl-CoA + AMP + Diphosphate | cytosol | 6.2.1.3 | A17O_RS08615 or WP_001295492.1 | -
FACOALI14: fatty-acid--CoA ligase (ISO14) | ATP + CoA + Fatty acid (Iso-C14:0) <=> AMP + fa1coa,Iso-C14:0 CoA Isotetradecanoyl-CoA + Diphosphate | cytosol | 6.2.1.3 | WP_001295492.1 or A17O_RS08615 | -
FACOALI15: fatty-acid--CoA ligase (ISO15) | ATP + CoA + Fatty acid (Iso-C15:0) <=> AMP + fa3coa,Iso-C15:0 CoA Isopentadecanoyl-CoA + Diphosphate | cytosol | 6.2.1.3 | A17O_RS08615 or WP_001295492.1 | -
FACOALI16: fatty-acid--CoA ligase (ISO16) | ATP + CoA + Fatty acid (iso-C16:0) <=> AMP + fa6coa,Iso-C16:0 CoA Isohexadecanoyl-CoA + Diphosphate | cytosol | 6.2.1.3 | A17O_RS08615 or WP_001295492.1 | -
FACOALI17: fatty-acid--CoA ligase (ISO17) | ATP + CoA + Fatty acid (Iso-C17:0) <=> AMP + fa11coa, Iso-C17:0 CoA Isoheptadecanoyl-CoA + Diphosphate | cytosol | 6.2.1.3 | A17O_RS08615 or WP_001295492.1 | -
HACD1: 3-hydroxyacyl-CoA dehydrogenase (acetoacetyl-CoA) | Acetoacetyl-CoA + H+ + NADH <=> (S)-3-hydroxybutanoyl-CoA(4-) + NAD+ | cytosol | 1.1.1.35 | ((A17O_RS05280 or A17O_RS21140) and unknown gene) or (A17O_RS21140 or A17O_RS05280) | -
ECOAH1: 3-hydroxyacyl-CoA dehydratase (3-hydroxybutanoyl-CoA) | (S)-3-hydroxybutanoyl-CoA(4-) <=> crotonoyl-CoA(4-) + H2O | cytosol | 4.2.1.17 | A17O_RS21140 or A17O_RS05280 | -
HACD2: 3-hydroxyacyl-CoA dehydrogenase (3-oxohexanoyl-CoA) | 3-Oxohexanoyl-CoA + H+ + NADH <=> (S)-3-Hydroxyhexanoyl-CoA + NAD+ | cytosol | 1.1.1.35 | ((A17O_RS05280 or A17O_RS21140) and unknown gene) or (A17O_RS05280 or A17O_RS21140) | -
HACD3: 3-hydroxyacyl-CoA dehydrogenase (3-oxooctanoyl-CoA) | 3-Oxooctanoyl-CoA + H+ + NADH <=> (S)-3-Hydroxyoctanoyl-CoA + NAD+ | cytosol | 1.1.1.35 | ((A17O_RS05280 or A17O_RS21140) and unknown gene) or (A17O_RS05280 or A17O_RS21140) | -
ECOAH3: 3-hydroxyacyl-CoA dehydratase (3-hydroxyoctanoyl-CoA) | (S)-3-Hydroxyoctanoyl-CoA <=> H2O + trans-Oct-2-enoyl-CoA | cytosol | 4.2.1.17 | A17O_RS05280 or A17O_RS21140 | -
HACD4: 3-hydroxyacyl-CoA dehydrogenase (3-oxodecanoyl-CoA) | 3-Oxodecanoyl-CoA + H+ + NADH <=> (S)-3-Hydroxydecanoyl-CoA + NAD+ | cytosol | 1.1.1.35 | ((A17O_RS21140 or A17O_RS05280) and unknown gene) or (A17O_RS21140 or A17O_RS05280) | -
ECOAH4: 3-hydroxyacyl-CoA dehydratase (3-hydroxydecanoyl-CoA) | (S)-3-Hydroxydecanoyl-CoA <=> trans-Dec-2-enoyl-CoA + H2O | cytosol | 4.2.1.17 | A17O_RS05280 or A17O_RS21140 | -
HACD5: 3-hydroxyacyl-CoA dehydrogenase (3-oxododecanoyl-CoA) | 3-Oxododecanoyl-CoA + H+ + NADH <=> (S)-3-Hydroxydodecanoyl-CoA + NAD+ | cytosol | 1.1.1.35 | ((A17O_RS05280 or A17O_RS21140) and unknown gene) or (A17O_RS05280 or A17O_RS21140) | -
ECOAH5: 3-hydroxyacyl-CoA dehydratase (3-hydroxydodecanoyl-CoA) | (S)-3-Hydroxydodecanoyl-CoA <=> trans-Dodec-2-enoyl-CoA + H2O | cytosol | 4.2.1.17 | A17O_RS21140 or A17O_RS05280 | -
HACD6: 3-hydroxyacyl-CoA dehydrogenase (3-oxotetradecanoyl-CoA) | 3-Oxotetradecanoyl-CoA + H+ + NADH <=> (S)-3-Hydroxytetradecanoyl-CoA + NAD+ | cytosol | 1.1.1.35 | ((A17O_RS21140 or A17O_RS05280) and unknown gene) or (A17O_RS05280 or A17O_RS21140) | -
ECOAH6: 3-hydroxyacyl-CoA dehydratase (3-hydroxytetradecanoyl-CoA) | (S)-3-Hydroxytetradecanoyl-CoA <=> H2O + trans-Tetradec-2-enoyl-CoA | cytosol | 4.2.1.17 | A17O_RS21140 or A17O_RS05280 | -
HACD7: 3-hydroxyacyl-CoA dehydrogenase (3-oxohexadecanoyl-CoA) | 3-oxopalmitoyl-CoA(4-) + H+ + NADH <=> (S)-3-Hydroxyhexadecanoyl-CoA + NAD+ | cytosol | 1.1.1.35 | (unknown gene and (A17O_RS21140 or A17O_RS05280)) or (A17O_RS21140 or A17O_RS05280) | -
ECOAH7: 3-hydroxyacyl-CoA dehydratase (3-hydroxyhexadecanoyl-CoA) | (S)-3-Hydroxyhexadecanoyl-CoA <=> H2O + trans-Hexadec-2-enoyl-CoA | cytosol | 4.2.1.17 | A17O_RS21140 or A17O_RS05280 | -
HADPCOADH3: 3-hydroxyadipyl-CoA dehydrogenase (NADH) | (3S)-3-Hydroxyadipyl-CoA + NAD+ => H+ + NADH + 3-Oxoadipyl-CoA | cytosol | 1.1.1.35 | ((A17O_RS05280 or A17O_RS21140) and unknown gene) or (A17O_RS21140 or A17O_RS05280) | -
RE0578C: Palmitoyl Coenzyme A Hydrolase | docosanoylcoa + H2O <=> CoA + Behenic acid + H+ | cytosol | - | WP_000419039.1 or A17O_RS16240 or A17O_RS06205 or WP_000425460.1 | -
RE0579C: Palmitoyl Coenzyme A Hydrolase | H2O + tetracosanoyl-CoA (n-C24:0CoA) <=> CoA + H+ + lignocerate | cytosol | 3.1.2.2 | WP_000425460.1 or A17O_RS06205 or WP_000419039.1 or A17O_RS16240 | -
RE3237C: RE3237 | H2O + nervonyl coenzyme A <=> CoA + H+ + nervonate | cytosol | - | WP_000425460.1 or WP_000419039.1 or A17O_RS06205 or A17O_RS16240 | -
RE3238C: RE3238 | 11-cis-eicosenoyl-CoA + H2O <=> Eicosenoic acid + CoA + H+ | cytosol | - | WP_000425460.1 or WP_000419039.1 or A17O_RS06205 or A17O_RS16240 | -
RE3239C: RE3239 | cis-13-docosenoyl-CoA + H2O <=> CoA + docosenoic acid (C22:1) + H+ | cytosol | - | WP_000425460.1 or WP_000419039.1 or A17O_RS16240 or A17O_RS06205 | -

Genes: A17O_RS18225, A17O_RS12530, A17O_RS12540, A17O_RS12520, A17O_RS05365, A17O_RS11025, A17O_RS21140, A17O_RS05280, A17O_RS08615, WP_001295492.1, WP_000419039.1, A17O_RS16240, A17O_RS06205, WP_000425460.1